blankName (saracardoso/Metabolic_Models): Galactose metabolism
Organism: Homo sapiens
21 reactions and 29 genes.

1. MAR04130, EC 2.7.1.6
   ATP + galactose → ADP + alpha-D-galactose-1-phosphate + H+  (cytosol)
   Genes: GALK1 or GALK2 Closed in the default model.

2. MAR04131, EC 2.7.7.12
   glucose-1-phosphate + UDP-galactose ⇌ alpha-D-galactose-1-phosphate + UDP-glucose  (cytosol)
   Genes: GALT

3. MAR08767, EC 2.7.7.12
   alpha-D-galactose-1-phosphate + H+ + UTP → PPi + UDP-galactose  (cytosol)
   Genes: GALT

4. MAR04128, EC 5.1.3.2
   UDP-galactose ⇌ UDP-glucose  (cytosol)
   Genes: GALE
   Evidence: PMID 191453, 845161

5. MAR04132, EC 2.7.7.12
   galactose-1-phosphate + UDP-glucose → glucose-1-phosphate + UDP-galactose  (cytosol)
   Genes: GALT
   Evidence: PMID 10993714

6. MAR03944, EC 2.7.7.9
   glucose-1-phosphate + H+ + UTP → PPi + UDP-glucose  (cytosol)
   Genes: UGP2
   Evidence: PMID 223665, 4433565, 4436332, 6318818, 6320876, 8612650

7. MAR04303, EC 3.2.1.10, 3.2.1.20, 3.2.1.48
   H2O + sucrose → fructose + glucose  (extracellular)
   Genes: SI or GAA or GANC or MGAM
   Evidence: PMID 12055199

8. MAR04832, EC 3.2.1.23
   3-keto-beta-D-galactose + glucose → 3-ketolactose + H2O  (extracellular)
   Genes: LCT and GLB1L and GLB1 and TMPPE
   Evidence: PMID 3109378 Closed in the default model.

9. MAR04831, EC 1.1.99.13
   lactose + NAD+ ⇌ 3-ketolactose + H+ + NADH  (extracellular)

10. MAR04414, EC 2.7.1.6
   ATP + galactose → ADP + galactose-1-phosphate + H+  (cytosol)
   Genes: GALK1 or GALK2 or FAM227B
   Evidence: PMID 8908517

11. MAR04415, EC 3.2.1.23, 3.2.1.108
   H2O + lactose → galactose + glucose  (extracellular)
   Genes: LCT and GLB1L and GLB1 and TMPPE
   Evidence: PMID 6786877 Closed in the default model.

12. MAR04416, EC 3.2.1.22, 3.2.1.23
   galactosylglycerol + H2O → galactose + glycerol  (extracellular)
   Genes: GLA or GLB1 or RPL36A
   Evidence: PMID 3569296 Closed in the default model.

13. MAR07674, EC 2.4.1.22
   glucose + UDP-galactose → H+ + lactose + UDP  (Golgi apparatus)
   Genes: B4GALT1 or B4GALT2 or LALBA Closed in the default model.

14. MAR08761, EC 2.7.1.3
   ATP + D-tagatose → ADP + D-tagatose-6-phosphate + H+  (cytosol)
   Genes: KHK Closed in the default model.

15. MAR04775, EC 2.7.1.11
   D-tagatose-6-phosphate + ITP → H+ + IDP + tagatose-1,6-bisphosphate  (cytosol)
   Genes: PFKP or PFKL or PFKM
   Evidence: PMID 131802, 1810251 Closed in the default model.

16. MAR04774, EC 2.7.1.11
   CDP + H+ + tagatose-1,6-bisphosphate → CTP + D-tagatose-6-phosphate  (cytosol)
   Genes: PFKP or PFKL or PFKM
   Evidence: PMID 131802, 1810251, 193556, 2987258, 6091737 Closed in the default model.

17. MAR08762, EC 4.1.2.13
   D-tagatose-6-phosphate → DHAP + glyceraldehyde  (cytosol)
   Genes: ALDOC or ALDOB or ALDOA or LOC112694756 Closed in the default model.

18. MAR08764, EC 3.2.1.108
   H2O + lactose → galactose + glucose  (lysosome)
   Genes: LCT Closed in the default model.

19. MAR08766, EC 1.1.1.21
   galactose + H+ + NADPH ⇌ galactitol + NADP+  (cytosol)
   Genes: AKR1B1 or AKR1B10

20. Ketohexokinase (D-Tagatose) (MAR01472), EC 2.7.1.3
   ATP + D-tagatose → ADP + H+ + D-Tagatose 1-Phosphate  (cytosol)
   Genes: KHK
   Evidence: PMID 2996495, 6284103, 6298387 Closed in the default model.

21. D-Tagatose 1-Phosphate D-Glyceraldehyde-3-Phosphate-Lyase (MAR01038), EC 4.1.2.13
   D-Tagatose 1-Phosphate → DHAP + glyceraldehyde  (cytosol)
   Genes: ALDOB
   Evidence: PMID 2996495, 6284103, 6298387 Closed in the default model.

Genes: UGP2, GALE, GALK1, GALK2, GALT, SI, GAA, GANC, MGAM, FAM227B, LCT, GLB1L, GLB1, TMPPE, GLA, RPL36A, PFKP, PFKL, PFKM, B4GALT1, B4GALT2, LALBA, KHK, ALDOC, ALDOB, ALDOA, LOC112694756, AKR1B1, AKR1B10